One subsystem of Model Exported from COBRA Toolbox (emilpaulitz/PCM), a genome-scale metabolic model of an organism or community that the file does not name: 5926 reactions and 125 genes (part 89 of 223).

reaction | equation | compartment | EC | gene rule | PMID
photosystem II | 2 H2O, water [chloroplast] + 4 H+, proton [chloroplast] + 4 Photon [chloroplast] + 2 Plastoquinone-9 [chloroplast] + 0.00847227 prot_G00024 [chloroplast] + 0.00585607 prot_G00137 [chloroplast] + 0.00852701 prot_G00232 [chloroplast] + 0.0043989 prot_G00284 [chloroplast] + 0.00411388 prot_G00503 [chloroplast] + 0.00354605 prot_G00579 [chloroplast] + 0.0105973 prot_G00800 [chloroplast] + 0.00334461 prot_G00816 [chloroplast] + 0.00721216 prot_G01079 [chloroplast] + 0.0033811 prot_G01664 [chloroplast] + 0.0170967 prot_G01673 [chloroplast] + 0.0118793 prot_G01761 [chloroplast] + 0.014829 prot_G01779 [chloroplast] + 0.0144323 prot_P56761 [chloroplast] + 0.00342562 prot_P56779 [chloroplast] + 0.00150243 prot_P56781 [chloroplast] + 0.0025454 prot_P56782 [chloroplast] + 0.00239724 prot_P56790 [chloroplast] + 0.00163125 prot_P60129 [chloroplast] + 0.00139477 prot_P61839 [chloroplast] + 0.00161446 prot_P62095 [chloroplast] + 0.00152104 prot_P62100 [chloroplast] + 0.00138054 prot_P62109 [chloroplast] + 0.00172321 prot_P62113 [chloroplast] => O2, oxygen [chloroplast] + 4 H+, proton [thylakoidLumen] + 2 Plastoquinol-9 [chloroplast] | several | 1.10.3.9 | ATTanz_1_CG10430 and ATTanz_1_CG11250 and ATTanz_1_CG11260 and ATTanz_1_CG12230 and ATTanz_1_1G15490 and ATTanz_1_1G42390 and ATTanz_1_1G59910 and ATTanz_1_1G70640 and ATTanz_1_2G14190 and ATTanz_1_2G29960 and ATTanz_1_3G30260 and ATTanz_1_3G46540 and ATTanz_1_4G28350 and AtCg00070 and AtCg00080 and AtCg00220 and AtCg00270 and AtCg00300 and AtCg00550 and AtCg00560 and AtCg00570 and AtCg00580 and AtCg00690 and AtCg00700 | -
photosystem II | 2 H2O, water [chloroplast] + 4 H+, proton [chloroplast] + 4 Photon [chloroplast] + 2 Plastoquinone-9 [chloroplast] + 0.00847227 prot_G00024 [chloroplast] + 0.00585607 prot_G00137 [chloroplast] + 0.00852701 prot_G00232 [chloroplast] + 0.0043989 prot_G00284 [chloroplast] + 0.00411388 prot_G00503 [chloroplast] + 0.00354605 prot_G00579 [chloroplast] + 0.0105973 prot_G00800 [chloroplast] + 0.00334461 prot_G00816 [chloroplast] + 0.00721216 prot_G01079 [chloroplast] + 0.0033811 prot_G01740 [chloroplast] + 0.0118793 prot_G01761 [chloroplast] + 0.0167511 prot_G01767 [chloroplast] + 0.014829 prot_G01779 [chloroplast] + 0.0144323 prot_P56761 [chloroplast] + 0.00342562 prot_P56779 [chloroplast] + 0.00150243 prot_P56781 [chloroplast] + 0.0025454 prot_P56782 [chloroplast] + 0.00239724 prot_P56790 [chloroplast] + 0.00163125 prot_P60129 [chloroplast] + 0.00139477 prot_P61839 [chloroplast] + 0.00161446 prot_P62095 [chloroplast] + 0.00152104 prot_P62100 [chloroplast] + 0.00138054 prot_P62109 [chloroplast] + 0.00172321 prot_P62113 [chloroplast] => O2, oxygen [chloroplast] + 4 H+, proton [thylakoidLumen] + 2 Plastoquinol-9 [chloroplast] | several | 1.10.3.9 | ATTanz_1_CG10430 and ATTanz_1_CG11160 and ATTanz_1_CG11350 and ATTanz_1_CG12230 and ATTanz_1_1G15490 and ATTanz_1_1G42390 and ATTanz_1_1G59910 and ATTanz_1_1G70640 and ATTanz_1_2G14190 and ATTanz_1_2G29960 and ATTanz_1_3G30260 and ATTanz_1_3G46540 and ATTanz_1_4G28350 and AtCg00070 and AtCg00080 and AtCg00220 and AtCg00270 and AtCg00300 and AtCg00550 and AtCg00560 and AtCg00570 and AtCg00580 and AtCg00690 and AtCg00700 | -
photosystem II | 2 H2O, water [chloroplast] + 4 H+, proton [chloroplast] + 4 Photon [chloroplast] + 2 Plastoquinone-9 [chloroplast] + 0.00847227 prot_G00024 [chloroplast] + 0.00585607 prot_G00137 [chloroplast] + 0.00852701 prot_G00232 [chloroplast] + 0.0043989 prot_G00284 [chloroplast] + 0.00411388 prot_G00503 [chloroplast] + 0.00354605 prot_G00579 [chloroplast] + 0.00334461 prot_G00816 [chloroplast] + 0.00721216 prot_G01079 [chloroplast] + 0.0106338 prot_G01365 [chloroplast] + 0.0118793 prot_G01589 [chloroplast] + 0.0033811 prot_G01684 [chloroplast] + 0.0167511 prot_G01767 [chloroplast] + 0.014829 prot_G01779 [chloroplast] + 0.0144323 prot_P56761 [chloroplast] + 0.00342562 prot_P56779 [chloroplast] + 0.00150243 prot_P56781 [chloroplast] + 0.0025454 prot_P56782 [chloroplast] + 0.00239724 prot_P56790 [chloroplast] + 0.00163125 prot_P60129 [chloroplast] + 0.00139477 prot_P61839 [chloroplast] + 0.00161446 prot_P62095 [chloroplast] + 0.00152104 prot_P62100 [chloroplast] + 0.00138054 prot_P62109 [chloroplast] + 0.00172321 prot_P62113 [chloroplast] => O2, oxygen [chloroplast] + 4 H+, proton [thylakoidLumen] + 2 Plastoquinol-9 [chloroplast] | several | 1.10.3.9 | ATTanz_1_CG10300 and ATTanz_1_CG10430 and ATTanz_1_CG11350 and ATTanz_1_CG11570 and ATTanz_1_1G15490 and ATTanz_1_1G42390 and ATTanz_1_1G59910 and ATTanz_1_1G70640 and ATTanz_1_2G14190 and ATTanz_1_2G29960 and ATTanz_1_3G30260 and ATTanz_1_4G28350 and ATTanz_1_5G66040 and AtCg00070 and AtCg00080 and AtCg00220 and AtCg00270 and AtCg00300 and AtCg00550 and AtCg00560 and AtCg00570 and AtCg00580 and AtCg00690 and AtCg00700 | -
photosystem II | 2 H2O, water [chloroplast] + 4 H+, proton [chloroplast] + 4 Photon [chloroplast] + 2 Plastoquinone-9 [chloroplast] + 0.00847227 prot_G00024 [chloroplast] + 0.00585607 prot_G00137 [chloroplast] + 0.00852701 prot_G00232 [chloroplast] + 0.0043989 prot_G00284 [chloroplast] + 0.00411388 prot_G00503 [chloroplast] + 0.00354605 prot_G00579 [chloroplast] + 0.0105973 prot_G00800 [chloroplast] + 0.00334461 prot_G00816 [chloroplast] + 0.00721216 prot_G01079 [chloroplast] + 0.0170967 prot_G01717 [chloroplast] + 0.0118793 prot_G01761 [chloroplast] + 0.0033811 prot_G01765 [chloroplast] + 0.014829 prot_G01779 [chloroplast] + 0.0144323 prot_P56761 [chloroplast] + 0.00342562 prot_P56779 [chloroplast] + 0.00150243 prot_P56781 [chloroplast] + 0.0025454 prot_P56782 [chloroplast] + 0.00239724 prot_P56790 [chloroplast] + 0.00163125 prot_P60129 [chloroplast] + 0.00139477 prot_P61839 [chloroplast] + 0.00161446 prot_P62095 [chloroplast] + 0.00152104 prot_P62100 [chloroplast] + 0.00138054 prot_P62109 [chloroplast] + 0.00172321 prot_P62113 [chloroplast] => O2, oxygen [chloroplast] + 4 H+, proton [thylakoidLumen] + 2 Plastoquinol-9 [chloroplast] | several | 1.10.3.9 | ATTanz_1_CG10430 and ATTanz_1_CG11150 and ATTanz_1_CG11360 and ATTanz_1_CG12230 and ATTanz_1_1G15490 and ATTanz_1_1G42390 and ATTanz_1_1G59910 and ATTanz_1_1G70640 and ATTanz_1_2G14190 and ATTanz_1_2G29960 and ATTanz_1_3G30260 and ATTanz_1_3G46540 and ATTanz_1_4G28350 and AtCg00070 and AtCg00080 and AtCg00220 and AtCg00270 and AtCg00300 and AtCg00550 and AtCg00560 and AtCg00570 and AtCg00580 and AtCg00690 and AtCg00700 | -
photosystem II | 2 H2O, water [chloroplast] + 4 H+, proton [chloroplast] + 4 Photon [chloroplast] + 2 Plastoquinone-9 [chloroplast] + 0.00847227 prot_G00024 [chloroplast] + 0.00585607 prot_G00137 [chloroplast] + 0.00852701 prot_G00232 [chloroplast] + 0.0043989 prot_G00284 [chloroplast] + 0.00411388 prot_G00503 [chloroplast] + 0.00354605 prot_G00579 [chloroplast] + 0.0105973 prot_G00800 [chloroplast] + 0.00334461 prot_G00816 [chloroplast] + 0.00721216 prot_G01079 [chloroplast] + 0.0033811 prot_G01636 [chloroplast] + 0.0266649 prot_G01698 [chloroplast] + 0.0118793 prot_G01761 [chloroplast] + 0.0167511 prot_G01767 [chloroplast] + 0.0144323 prot_P56761 [chloroplast] + 0.00342562 prot_P56779 [chloroplast] + 0.00150243 prot_P56781 [chloroplast] + 0.0025454 prot_P56782 [chloroplast] + 0.00239724 prot_P56790 [chloroplast] + 0.00163125 prot_P60129 [chloroplast] + 0.00139477 prot_P61839 [chloroplast] + 0.00161446 prot_P62095 [chloroplast] + 0.00152104 prot_P62100 [chloroplast] + 0.00138054 prot_P62109 [chloroplast] + 0.00172321 prot_P62113 [chloroplast] => O2, oxygen [chloroplast] + 4 H+, proton [thylakoidLumen] + 2 Plastoquinol-9 [chloroplast] | several | 1.10.3.9 | ATTanz_1_CG10540 and ATTanz_1_CG11040 and ATTanz_1_CG11350 and ATTanz_1_CG12230 and ATTanz_1_1G15490 and ATTanz_1_1G42390 and ATTanz_1_1G59910 and ATTanz_1_1G70640 and ATTanz_1_2G14190 and ATTanz_1_2G29960 and ATTanz_1_3G30260 and ATTanz_1_3G46540 and ATTanz_1_4G28350 and AtCg00070 and AtCg00080 and AtCg00220 and AtCg00270 and AtCg00300 and AtCg00550 and AtCg00560 and AtCg00570 and AtCg00580 and AtCg00690 and AtCg00700 | -
photosystem II | 2 H2O, water [chloroplast] + 4 H+, proton [chloroplast] + 4 Photon [chloroplast] + 2 Plastoquinone-9 [chloroplast] + 0.00847227 prot_G00024 [chloroplast] + 0.00585607 prot_G00137 [chloroplast] + 0.00852701 prot_G00232 [chloroplast] + 0.0043989 prot_G00284 [chloroplast] + 0.00411388 prot_G00503 [chloroplast] + 0.00354605 prot_G00579 [chloroplast] + 0.0105973 prot_G00800 [chloroplast] + 0.00334461 prot_G00816 [chloroplast] + 0.00721216 prot_G01079 [chloroplast] + 0.0170967 prot_G01601 [chloroplast] + 0.0266649 prot_G01698 [chloroplast] + 0.0118793 prot_G01761 [chloroplast] + 0.0033811 prot_G01765 [chloroplast] + 0.0144323 prot_P56761 [chloroplast] + 0.00342562 prot_P56779 [chloroplast] + 0.00150243 prot_P56781 [chloroplast] + 0.0025454 prot_P56782 [chloroplast] + 0.00239724 prot_P56790 [chloroplast] + 0.00163125 prot_P60129 [chloroplast] + 0.00139477 prot_P61839 [chloroplast] + 0.00161446 prot_P62095 [chloroplast] + 0.00152104 prot_P62100 [chloroplast] + 0.00138054 prot_P62109 [chloroplast] + 0.00172321 prot_P62113 [chloroplast] => O2, oxygen [chloroplast] + 4 H+, proton [thylakoidLumen] + 2 Plastoquinol-9 [chloroplast] | several | 1.10.3.9 | ATTanz_1_CG10540 and ATTanz_1_CG11030 and ATTanz_1_CG11360 and ATTanz_1_CG12230 and ATTanz_1_1G15490 and ATTanz_1_1G42390 and ATTanz_1_1G59910 and ATTanz_1_1G70640 and ATTanz_1_2G14190 and ATTanz_1_2G29960 and ATTanz_1_3G30260 and ATTanz_1_3G46540 and ATTanz_1_4G28350 and AtCg00070 and AtCg00080 and AtCg00220 and AtCg00270 and AtCg00300 and AtCg00550 and AtCg00560 and AtCg00570 and AtCg00580 and AtCg00690 and AtCg00700 | -
photosystem II | 2 H2O, water [chloroplast] + 4 H+, proton [chloroplast] + 4 Photon [chloroplast] + 2 Plastoquinone-9 [chloroplast] + 0.00847227 prot_G00024 [chloroplast] + 0.00585607 prot_G00137 [chloroplast] + 0.00852701 prot_G00232 [chloroplast] + 0.0043989 prot_G00284 [chloroplast] + 0.00411388 prot_G00503 [chloroplast] + 0.00354605 prot_G00579 [chloroplast] + 0.0105973 prot_G00800 [chloroplast] + 0.00334461 prot_G00816 [chloroplast] + 0.00721216 prot_G01079 [chloroplast] + 0.0033811 prot_G01568 [chloroplast] + 0.0266649 prot_G01698 [chloroplast] + 0.0170967 prot_G01731 [chloroplast] + 0.0118793 prot_G01761 [chloroplast] + 0.0144323 prot_P56761 [chloroplast] + 0.00342562 prot_P56779 [chloroplast] + 0.00150243 prot_P56781 [chloroplast] + 0.0025454 prot_P56782 [chloroplast] + 0.00239724 prot_P56790 [chloroplast] + 0.00163125 prot_P60129 [chloroplast] + 0.00139477 prot_P61839 [chloroplast] + 0.00161446 prot_P62095 [chloroplast] + 0.00152104 prot_P62100 [chloroplast] + 0.00138054 prot_P62109 [chloroplast] + 0.00172321 prot_P62113 [chloroplast] => O2, oxygen [chloroplast] + 4 H+, proton [thylakoidLumen] + 2 Plastoquinol-9 [chloroplast] | several | 1.10.3.9 | ATTanz_1_CG10540 and ATTanz_1_CG10940 and ATTanz_1_CG11450 and ATTanz_1_CG12230 and ATTanz_1_1G15490 and ATTanz_1_1G42390 and ATTanz_1_1G59910 and ATTanz_1_1G70640 and ATTanz_1_2G14190 and ATTanz_1_2G29960 and ATTanz_1_3G30260 and ATTanz_1_3G46540 and ATTanz_1_4G28350 and AtCg00070 and AtCg00080 and AtCg00220 and AtCg00270 and AtCg00300 and AtCg00550 and AtCg00560 and AtCg00570 and AtCg00580 and AtCg00690 and AtCg00700 | -
photosystem II | 2 H2O, water [chloroplast] + 4 H+, proton [chloroplast] + 4 Photon [chloroplast] + 2 Plastoquinone-9 [chloroplast] + 0.00847227 prot_G00024 [chloroplast] + 0.00585607 prot_G00137 [chloroplast] + 0.00852701 prot_G00232 [chloroplast] + 0.0043989 prot_G00284 [chloroplast] + 0.00411388 prot_G00503 [chloroplast] + 0.00354605 prot_G00579 [chloroplast] + 0.0105973 prot_G00800 [chloroplast] + 0.00334461 prot_G00816 [chloroplast] + 0.00721216 prot_G01079 [chloroplast] + 0.0170967 prot_G01639 [chloroplast] + 0.0266649 prot_G01698 [chloroplast] + 0.0033811 prot_G01722 [chloroplast] + 0.0118793 prot_G01761 [chloroplast] + 0.0144323 prot_P56761 [chloroplast] + 0.00342562 prot_P56779 [chloroplast] + 0.00150243 prot_P56781 [chloroplast] + 0.0025454 prot_P56782 [chloroplast] + 0.00239724 prot_P56790 [chloroplast] + 0.00163125 prot_P60129 [chloroplast] + 0.00139477 prot_P61839 [chloroplast] + 0.00161446 prot_P62095 [chloroplast] + 0.00152104 prot_P62100 [chloroplast] + 0.00138054 prot_P62109 [chloroplast] + 0.00172321 prot_P62113 [chloroplast] => O2, oxygen [chloroplast] + 4 H+, proton [thylakoidLumen] + 2 Plastoquinol-9 [chloroplast] | several | 1.10.3.9 | ATTanz_1_CG10540 and ATTanz_1_CG10930 and ATTanz_1_CG11460 and ATTanz_1_CG12230 and ATTanz_1_1G15490 and ATTanz_1_1G42390 and ATTanz_1_1G59910 and ATTanz_1_1G70640 and ATTanz_1_2G14190 and ATTanz_1_2G29960 and ATTanz_1_3G30260 and ATTanz_1_3G46540 and ATTanz_1_4G28350 and AtCg00070 and AtCg00080 and AtCg00220 and AtCg00270 and AtCg00300 and AtCg00550 and AtCg00560 and AtCg00570 and AtCg00580 and AtCg00690 and AtCg00700 | -
photosystem II | 2 H2O, water [chloroplast] + 4 H+, proton [chloroplast] + 4 Photon [chloroplast] + 2 Plastoquinone-9 [chloroplast] + 0.00847227 prot_G00024 [chloroplast] + 0.00585607 prot_G00137 [chloroplast] + 0.00852701 prot_G00232 [chloroplast] + 0.0043989 prot_G00284 [chloroplast] + 0.00411388 prot_G00503 [chloroplast] + 0.00354605 prot_G00579 [chloroplast] + 0.0105973 prot_G00800 [chloroplast] + 0.00334461 prot_G00816 [chloroplast] + 0.00721216 prot_G01079 [chloroplast] + 0.0170967 prot_G01639 [chloroplast] + 0.0033811 prot_G01684 [chloroplast] + 0.0118793 prot_G01761 [chloroplast] + 0.014829 prot_G01779 [chloroplast] + 0.0144323 prot_P56761 [chloroplast] + 0.00342562 prot_P56779 [chloroplast] + 0.00150243 prot_P56781 [chloroplast] + 0.0025454 prot_P56782 [chloroplast] + 0.00239724 prot_P56790 [chloroplast] + 0.00163125 prot_P60129 [chloroplast] + 0.00139477 prot_P61839 [chloroplast] + 0.00161446 prot_P62095 [chloroplast] + 0.00152104 prot_P62100 [chloroplast] + 0.00138054 prot_P62109 [chloroplast] + 0.00172321 prot_P62113 [chloroplast] => O2, oxygen [chloroplast] + 4 H+, proton [thylakoidLumen] + 2 Plastoquinol-9 [chloroplast] | several | 1.10.3.9 | ATTanz_1_CG10430 and ATTanz_1_CG10930 and ATTanz_1_CG11570 and ATTanz_1_CG12230 and ATTanz_1_1G15490 and ATTanz_1_1G42390 and ATTanz_1_1G59910 and ATTanz_1_1G70640 and ATTanz_1_2G14190 and ATTanz_1_2G29960 and ATTanz_1_3G30260 and ATTanz_1_3G46540 and ATTanz_1_4G28350 and AtCg00070 and AtCg00080 and AtCg00220 and AtCg00270 and AtCg00300 and AtCg00550 and AtCg00560 and AtCg00570 and AtCg00580 and AtCg00690 and AtCg00700 | -
photosystem II | 2 H2O, water [chloroplast] + 4 H+, proton [chloroplast] + 4 Photon [chloroplast] + 2 Plastoquinone-9 [chloroplast] + 0.00847227 prot_G00024 [chloroplast] + 0.00585607 prot_G00137 [chloroplast] + 0.00852701 prot_G00232 [chloroplast] + 0.0043989 prot_G00284 [chloroplast] + 0.00411388 prot_G00503 [chloroplast] + 0.00354605 prot_G00579 [chloroplast] + 0.0105973 prot_G00800 [chloroplast] + 0.00334461 prot_G00816 [chloroplast] + 0.00721216 prot_G01079 [chloroplast] + 0.0033811 prot_G01636 [chloroplast] + 0.0170967 prot_G01731 [chloroplast] + 0.0118793 prot_G01761 [chloroplast] + 0.014829 prot_G01779 [chloroplast] + 0.0144323 prot_P56761 [chloroplast] + 0.00342562 prot_P56779 [chloroplast] + 0.00150243 prot_P56781 [chloroplast] + 0.0025454 prot_P56782 [chloroplast] + 0.00239724 prot_P56790 [chloroplast] + 0.00163125 prot_P60129 [chloroplast] + 0.00139477 prot_P61839 [chloroplast] + 0.00161446 prot_P62095 [chloroplast] + 0.00152104 prot_P62100 [chloroplast] + 0.00138054 prot_P62109 [chloroplast] + 0.00172321 prot_P62113 [chloroplast] => O2, oxygen [chloroplast] + 4 H+, proton [thylakoidLumen] + 2 Plastoquinol-9 [chloroplast] | several | 1.10.3.9 | ATTanz_1_CG10430 and ATTanz_1_CG11040 and ATTanz_1_CG11450 and ATTanz_1_CG12230 and ATTanz_1_1G15490 and ATTanz_1_1G42390 and ATTanz_1_1G59910 and ATTanz_1_1G70640 and ATTanz_1_2G14190 and ATTanz_1_2G29960 and ATTanz_1_3G30260 and ATTanz_1_3G46540 and ATTanz_1_4G28350 and AtCg00070 and AtCg00080 and AtCg00220 and AtCg00270 and AtCg00300 and AtCg00550 and AtCg00560 and AtCg00570 and AtCg00580 and AtCg00690 and AtCg00700 | -
photosystem II | 2 H2O, water [chloroplast] + 4 H+, proton [chloroplast] + 4 Photon [chloroplast] + 2 Plastoquinone-9 [chloroplast] + 0.00847227 prot_G00024 [chloroplast] + 0.00585607 prot_G00137 [chloroplast] + 0.00852701 prot_G00232 [chloroplast] + 0.0043989 prot_G00284 [chloroplast] + 0.00411388 prot_G00503 [chloroplast] + 0.00354605 prot_G00579 [chloroplast] + 0.0105973 prot_G00800 [chloroplast] + 0.00334461 prot_G00816 [chloroplast] + 0.00721216 prot_G01079 [chloroplast] + 0.0170967 prot_G01601 [chloroplast] + 0.0033811 prot_G01722 [chloroplast] + 0.0118793 prot_G01761 [chloroplast] + 0.014829 prot_G01779 [chloroplast] + 0.0144323 prot_P56761 [chloroplast] + 0.00342562 prot_P56779 [chloroplast] + 0.00150243 prot_P56781 [chloroplast] + 0.0025454 prot_P56782 [chloroplast] + 0.00239724 prot_P56790 [chloroplast] + 0.00163125 prot_P60129 [chloroplast] + 0.00139477 prot_P61839 [chloroplast] + 0.00161446 prot_P62095 [chloroplast] + 0.00152104 prot_P62100 [chloroplast] + 0.00138054 prot_P62109 [chloroplast] + 0.00172321 prot_P62113 [chloroplast] => O2, oxygen [chloroplast] + 4 H+, proton [thylakoidLumen] + 2 Plastoquinol-9 [chloroplast] | several | 1.10.3.9 | ATTanz_1_CG10430 and ATTanz_1_CG11030 and ATTanz_1_CG11460 and ATTanz_1_CG12230 and ATTanz_1_1G15490 and ATTanz_1_1G42390 and ATTanz_1_1G59910 and ATTanz_1_1G70640 and ATTanz_1_2G14190 and ATTanz_1_2G29960 and ATTanz_1_3G30260 and ATTanz_1_3G46540 and ATTanz_1_4G28350 and AtCg00070 and AtCg00080 and AtCg00220 and AtCg00270 and AtCg00300 and AtCg00550 and AtCg00560 and AtCg00570 and AtCg00580 and AtCg00690 and AtCg00700 | -
photosystem II | 2 H2O, water [chloroplast] + 4 H+, proton [chloroplast] + 4 Photon [chloroplast] + 2 Plastoquinone-9 [chloroplast] + 0.00847227 prot_G00024 [chloroplast] + 0.00585607 prot_G00137 [chloroplast] + 0.00852701 prot_G00232 [chloroplast] + 0.0043989 prot_G00284 [chloroplast] + 0.00411388 prot_G00503 [chloroplast] + 0.00354605 prot_G00579 [chloroplast] + 0.0105973 prot_G00800 [chloroplast] + 0.00334461 prot_G00816 [chloroplast] + 0.00721216 prot_G01079 [chloroplast] + 0.0266649 prot_G01619 [chloroplast] + 0.0170967 prot_G01673 [chloroplast] + 0.0033811 prot_G01740 [chloroplast] + 0.0118793 prot_G01761 [chloroplast] + 0.0144323 prot_P56761 [chloroplast] + 0.00342562 prot_P56779 [chloroplast] + 0.00150243 prot_P56781 [chloroplast] + 0.0025454 prot_P56782 [chloroplast] + 0.00239724 prot_P56790 [chloroplast] + 0.00163125 prot_P60129 [chloroplast] + 0.00139477 prot_P61839 [chloroplast] + 0.00161446 prot_P62095 [chloroplast] + 0.00152104 prot_P62100 [chloroplast] + 0.00138054 prot_P62109 [chloroplast] + 0.00172321 prot_P62113 [chloroplast] => O2, oxygen [chloroplast] + 4 H+, proton [thylakoidLumen] + 2 Plastoquinol-9 [chloroplast] | several | 1.10.3.9 | ATTanz_1_CG10500 and ATTanz_1_CG11160 and ATTanz_1_CG11250 and ATTanz_1_CG12230 and ATTanz_1_1G15490 and ATTanz_1_1G42390 and ATTanz_1_1G59910 and ATTanz_1_1G70640 and ATTanz_1_2G14190 and ATTanz_1_2G29960 and ATTanz_1_3G30260 and ATTanz_1_3G46540 and ATTanz_1_4G28350 and AtCg00070 and AtCg00080 and AtCg00220 and AtCg00270 and AtCg00300 and AtCg00550 and AtCg00560 and AtCg00570 and AtCg00580 and AtCg00690 and AtCg00700 | -
photosystem II | 2 H2O, water [chloroplast] + 4 H+, proton [chloroplast] + 4 Photon [chloroplast] + 2 Plastoquinone-9 [chloroplast] + 0.00847227 prot_G00024 [chloroplast] + 0.00585607 prot_G00137 [chloroplast] + 0.00852701 prot_G00232 [chloroplast] + 0.0043989 prot_G00284 [chloroplast] + 0.00411388 prot_G00503 [chloroplast] + 0.00354605 prot_G00579 [chloroplast] + 0.0105973 prot_G00800 [chloroplast] + 0.00334461 prot_G00816 [chloroplast] + 0.00721216 prot_G01079 [chloroplast] + 0.0266649 prot_G01619 [chloroplast] + 0.0033811 prot_G01664 [chloroplast] + 0.0170967 prot_G01717 [chloroplast] + 0.0118793 prot_G01761 [chloroplast] + 0.0144323 prot_P56761 [chloroplast] + 0.00342562 prot_P56779 [chloroplast] + 0.00150243 prot_P56781 [chloroplast] + 0.0025454 prot_P56782 [chloroplast] + 0.00239724 prot_P56790 [chloroplast] + 0.00163125 prot_P60129 [chloroplast] + 0.00139477 prot_P61839 [chloroplast] + 0.00161446 prot_P62095 [chloroplast] + 0.00152104 prot_P62100 [chloroplast] + 0.00138054 prot_P62109 [chloroplast] + 0.00172321 prot_P62113 [chloroplast] => O2, oxygen [chloroplast] + 4 H+, proton [thylakoidLumen] + 2 Plastoquinol-9 [chloroplast] | several | 1.10.3.9 | ATTanz_1_CG10500 and ATTanz_1_CG11150 and ATTanz_1_CG11260 and ATTanz_1_CG12230 and ATTanz_1_1G15490 and ATTanz_1_1G42390 and ATTanz_1_1G59910 and ATTanz_1_1G70640 and ATTanz_1_2G14190 and ATTanz_1_2G29960 and ATTanz_1_3G30260 and ATTanz_1_3G46540 and ATTanz_1_4G28350 and AtCg00070 and AtCg00080 and AtCg00220 and AtCg00270 and AtCg00300 and AtCg00550 and AtCg00560 and AtCg00570 and AtCg00580 and AtCg00690 and AtCg00700 | -
photosystem II | 2 H2O, water [chloroplast] + 4 H+, proton [chloroplast] + 4 Photon [chloroplast] + 2 Plastoquinone-9 [chloroplast] + 0.00847227 prot_G00024 [chloroplast] + 0.00585607 prot_G00137 [chloroplast] + 0.00852701 prot_G00232 [chloroplast] + 0.0043989 prot_G00284 [chloroplast] + 0.00411388 prot_G00503 [chloroplast] + 0.00354605 prot_G00579 [chloroplast] + 0.00334461 prot_G00816 [chloroplast] + 0.00721216 prot_G01079 [chloroplast] + 0.0106338 prot_G01365 [chloroplast] + 0.0033811 prot_G01684 [chloroplast] + 0.0266649 prot_G01698 [chloroplast] + 0.0118793 prot_G01706 [chloroplast] + 0.0167511 prot_G01767 [chloroplast] + 0.0144323 prot_P56761 [chloroplast] + 0.00342562 prot_P56779 [chloroplast] + 0.00150243 prot_P56781 [chloroplast] + 0.0025454 prot_P56782 [chloroplast] + 0.00239724 prot_P56790 [chloroplast] + 0.00163125 prot_P60129 [chloroplast] + 0.00139477 prot_P61839 [chloroplast] + 0.00161446 prot_P62095 [chloroplast] + 0.00152104 prot_P62100 [chloroplast] + 0.00138054 prot_P62109 [chloroplast] + 0.00172321 prot_P62113 [chloroplast] => O2, oxygen [chloroplast] + 4 H+, proton [thylakoidLumen] + 2 Plastoquinol-9 [chloroplast] | several | 1.10.3.9 | ATTanz_1_CG10190 and ATTanz_1_CG10540 and ATTanz_1_CG11350 and ATTanz_1_CG11570 and ATTanz_1_1G15490 and ATTanz_1_1G42390 and ATTanz_1_1G59910 and ATTanz_1_1G70640 and ATTanz_1_2G14190 and ATTanz_1_2G29960 and ATTanz_1_3G30260 and ATTanz_1_4G28350 and ATTanz_1_5G66040 and AtCg00070 and AtCg00080 and AtCg00220 and AtCg00270 and AtCg00300 and AtCg00550 and AtCg00560 and AtCg00570 and AtCg00580 and AtCg00690 and AtCg00700 | -
photosystem II | 2 H2O, water [chloroplast] + 4 H+, proton [chloroplast] + 4 Photon [chloroplast] + 2 Plastoquinone-9 [chloroplast] + 0.00847227 prot_G00024 [chloroplast] + 0.00585607 prot_G00137 [chloroplast] + 0.00852701 prot_G00232 [chloroplast] + 0.0043989 prot_G00284 [chloroplast] + 0.00411388 prot_G00503 [chloroplast] + 0.00354605 prot_G00579 [chloroplast] + 0.0105973 prot_G00800 [chloroplast] + 0.00334461 prot_G00816 [chloroplast] + 0.00721216 prot_G01079 [chloroplast] + 0.0266649 prot_G01696 [chloroplast] + 0.0170967 prot_G01717 [chloroplast] + 0.0033811 prot_G01740 [chloroplast] + 0.0118793 prot_G01761 [chloroplast] + 0.0144323 prot_P56761 [chloroplast] + 0.00342562 prot_P56779 [chloroplast] + 0.00150243 prot_P56781 [chloroplast] + 0.0025454 prot_P56782 [chloroplast] + 0.00239724 prot_P56790 [chloroplast] + 0.00163125 prot_P60129 [chloroplast] + 0.00139477 prot_P61839 [chloroplast] + 0.00161446 prot_P62095 [chloroplast] + 0.00152104 prot_P62100 [chloroplast] + 0.00138054 prot_P62109 [chloroplast] + 0.00172321 prot_P62113 [chloroplast] => O2, oxygen [chloroplast] + 4 H+, proton [thylakoidLumen] + 2 Plastoquinol-9 [chloroplast] | several | 1.10.3.9 | ATTanz_1_CG10590 and ATTanz_1_CG11150 and ATTanz_1_CG11160 and ATTanz_1_CG12230 and ATTanz_1_1G15490 and ATTanz_1_1G42390 and ATTanz_1_1G59910 and ATTanz_1_1G70640 and ATTanz_1_2G14190 and ATTanz_1_2G29960 and ATTanz_1_3G30260 and ATTanz_1_3G46540 and ATTanz_1_4G28350 and AtCg00070 and AtCg00080 and AtCg00220 and AtCg00270 and AtCg00300 and AtCg00550 and AtCg00560 and AtCg00570 and AtCg00580 and AtCg00690 and AtCg00700 | -
photosystem II | 2 H2O, water [chloroplast] + 4 H+, proton [chloroplast] + 4 Photon [chloroplast] + 2 Plastoquinone-9 [chloroplast] + 0.00847227 prot_G00024 [chloroplast] + 0.00585607 prot_G00137 [chloroplast] + 0.00852701 prot_G00232 [chloroplast] + 0.0043989 prot_G00284 [chloroplast] + 0.00411388 prot_G00503 [chloroplast] + 0.00354605 prot_G00579 [chloroplast] + 0.0105973 prot_G00800 [chloroplast] + 0.00334461 prot_G00816 [chloroplast] + 0.00721216 prot_G01079 [chloroplast] + 0.0162694 prot_G01576 [chloroplast] + 0.0033811 prot_G01684 [chloroplast] + 0.0266649 prot_G01696 [chloroplast] + 0.0118793 prot_G01761 [chloroplast] + 0.0144323 prot_P56761 [chloroplast] + 0.00342562 prot_P56779 [chloroplast] + 0.00150243 prot_P56781 [chloroplast] + 0.0025454 prot_P56782 [chloroplast] + 0.00239724 prot_P56790 [chloroplast] + 0.00163125 prot_P60129 [chloroplast] + 0.00139477 prot_P61839 [chloroplast] + 0.00161446 prot_P62095 [chloroplast] + 0.00152104 prot_P62100 [chloroplast] + 0.00138054 prot_P62109 [chloroplast] + 0.00172321 prot_P62113 [chloroplast] => O2, oxygen [chloroplast] + 4 H+, proton [thylakoidLumen] + 2 Plastoquinol-9 [chloroplast] | several | 1.10.3.9 | ATTanz_1_CG10590 and ATTanz_1_CG10730 and ATTanz_1_CG11570 and ATTanz_1_CG12230 and ATTanz_1_1G15490 and ATTanz_1_1G42390 and ATTanz_1_1G59910 and ATTanz_1_1G70640 and ATTanz_1_2G14190 and ATTanz_1_2G29960 and ATTanz_1_3G30260 and ATTanz_1_3G46540 and ATTanz_1_4G28350 and AtCg00070 and AtCg00080 and AtCg00220 and AtCg00270 and AtCg00300 and AtCg00550 and AtCg00560 and AtCg00570 and AtCg00580 and AtCg00690 and AtCg00700 | -
photosystem II | 2 H2O, water [chloroplast] + 4 H+, proton [chloroplast] + 4 Photon [chloroplast] + 2 Plastoquinone-9 [chloroplast] + 0.00847227 prot_G00024 [chloroplast] + 0.00585607 prot_G00137 [chloroplast] + 0.00852701 prot_G00232 [chloroplast] + 0.0043989 prot_G00284 [chloroplast] + 0.00411388 prot_G00503 [chloroplast] + 0.00354605 prot_G00579 [chloroplast] + 0.0105973 prot_G00800 [chloroplast] + 0.00334461 prot_G00816 [chloroplast] + 0.00721216 prot_G01079 [chloroplast] + 0.0266649 prot_G01619 [chloroplast] + 0.0033811 prot_G01636 [chloroplast] + 0.0118793 prot_G01761 [chloroplast] + 0.0167511 prot_G01767 [chloroplast] + 0.0144323 prot_P56761 [chloroplast] + 0.00342562 prot_P56779 [chloroplast] + 0.00150243 prot_P56781 [chloroplast] + 0.0025454 prot_P56782 [chloroplast] + 0.00239724 prot_P56790 [chloroplast] + 0.00163125 prot_P60129 [chloroplast] + 0.00139477 prot_P61839 [chloroplast] + 0.00161446 prot_P62095 [chloroplast] + 0.00152104 prot_P62100 [chloroplast] + 0.00138054 prot_P62109 [chloroplast] + 0.00172321 prot_P62113 [chloroplast] => O2, oxygen [chloroplast] + 4 H+, proton [thylakoidLumen] + 2 Plastoquinol-9 [chloroplast] | several | 1.10.3.9 | ATTanz_1_CG10500 and ATTanz_1_CG11040 and ATTanz_1_CG11350 and ATTanz_1_CG12230 and ATTanz_1_1G15490 and ATTanz_1_1G42390 and ATTanz_1_1G59910 and ATTanz_1_1G70640 and ATTanz_1_2G14190 and ATTanz_1_2G29960 and ATTanz_1_3G30260 and ATTanz_1_3G46540 and ATTanz_1_4G28350 and AtCg00070 and AtCg00080 and AtCg00220 and AtCg00270 and AtCg00300 and AtCg00550 and AtCg00560 and AtCg00570 and AtCg00580 and AtCg00690 and AtCg00700 | -
photosystem II | 2 H2O, water [chloroplast] + 4 H+, proton [chloroplast] + 4 Photon [chloroplast] + 2 Plastoquinone-9 [chloroplast] + 0.00847227 prot_G00024 [chloroplast] + 0.00585607 prot_G00137 [chloroplast] + 0.00852701 prot_G00232 [chloroplast] + 0.0043989 prot_G00284 [chloroplast] + 0.00411388 prot_G00503 [chloroplast] + 0.00354605 prot_G00579 [chloroplast] + 0.0105973 prot_G00800 [chloroplast] + 0.00334461 prot_G00816 [chloroplast] + 0.00721216 prot_G01079 [chloroplast] + 0.0170967 prot_G01601 [chloroplast] + 0.0266649 prot_G01619 [chloroplast] + 0.0118793 prot_G01761 [chloroplast] + 0.0033811 prot_G01765 [chloroplast] + 0.0144323 prot_P56761 [chloroplast] + 0.00342562 prot_P56779 [chloroplast] + 0.00150243 prot_P56781 [chloroplast] + 0.0025454 prot_P56782 [chloroplast] + 0.00239724 prot_P56790 [chloroplast] + 0.00163125 prot_P60129 [chloroplast] + 0.00139477 prot_P61839 [chloroplast] + 0.00161446 prot_P62095 [chloroplast] + 0.00152104 prot_P62100 [chloroplast] + 0.00138054 prot_P62109 [chloroplast] + 0.00172321 prot_P62113 [chloroplast] => O2, oxygen [chloroplast] + 4 H+, proton [thylakoidLumen] + 2 Plastoquinol-9 [chloroplast] | several | 1.10.3.9 | ATTanz_1_CG10500 and ATTanz_1_CG11030 and ATTanz_1_CG11360 and ATTanz_1_CG12230 and ATTanz_1_1G15490 and ATTanz_1_1G42390 and ATTanz_1_1G59910 and ATTanz_1_1G70640 and ATTanz_1_2G14190 and ATTanz_1_2G29960 and ATTanz_1_3G30260 and ATTanz_1_3G46540 and ATTanz_1_4G28350 and AtCg00070 and AtCg00080 and AtCg00220 and AtCg00270 and AtCg00300 and AtCg00550 and AtCg00560 and AtCg00570 and AtCg00580 and AtCg00690 and AtCg00700 | -
photosystem II | 2 H2O, water [chloroplast] + 4 H+, proton [chloroplast] + 4 Photon [chloroplast] + 2 Plastoquinone-9 [chloroplast] + 0.00847227 prot_G00024 [chloroplast] + 0.00585607 prot_G00137 [chloroplast] + 0.00852701 prot_G00232 [chloroplast] + 0.0043989 prot_G00284 [chloroplast] + 0.00411388 prot_G00503 [chloroplast] + 0.00354605 prot_G00579 [chloroplast] + 0.0105973 prot_G00800 [chloroplast] + 0.00334461 prot_G00816 [chloroplast] + 0.00721216 prot_G01079 [chloroplast] + 0.0033811 prot_G01568 [chloroplast] + 0.0266649 prot_G01619 [chloroplast] + 0.0170967 prot_G01731 [chloroplast] + 0.0118793 prot_G01761 [chloroplast] + 0.0144323 prot_P56761 [chloroplast] + 0.00342562 prot_P56779 [chloroplast] + 0.00150243 prot_P56781 [chloroplast] + 0.0025454 prot_P56782 [chloroplast] + 0.00239724 prot_P56790 [chloroplast] + 0.00163125 prot_P60129 [chloroplast] + 0.00139477 prot_P61839 [chloroplast] + 0.00161446 prot_P62095 [chloroplast] + 0.00152104 prot_P62100 [chloroplast] + 0.00138054 prot_P62109 [chloroplast] + 0.00172321 prot_P62113 [chloroplast] => O2, oxygen [chloroplast] + 4 H+, proton [thylakoidLumen] + 2 Plastoquinol-9 [chloroplast] | several | 1.10.3.9 | ATTanz_1_CG10500 and ATTanz_1_CG10940 and ATTanz_1_CG11450 and ATTanz_1_CG12230 and ATTanz_1_1G15490 and ATTanz_1_1G42390 and ATTanz_1_1G59910 and ATTanz_1_1G70640 and ATTanz_1_2G14190 and ATTanz_1_2G29960 and ATTanz_1_3G30260 and ATTanz_1_3G46540 and ATTanz_1_4G28350 and AtCg00070 and AtCg00080 and AtCg00220 and AtCg00270 and AtCg00300 and AtCg00550 and AtCg00560 and AtCg00570 and AtCg00580 and AtCg00690 and AtCg00700 | -
photosystem II | 2 H2O, water [chloroplast] + 4 H+, proton [chloroplast] + 4 Photon [chloroplast] + 2 Plastoquinone-9 [chloroplast] + 0.00847227 prot_G00024 [chloroplast] + 0.00585607 prot_G00137 [chloroplast] + 0.00852701 prot_G00232 [chloroplast] + 0.0043989 prot_G00284 [chloroplast] + 0.00411388 prot_G00503 [chloroplast] + 0.00354605 prot_G00579 [chloroplast] + 0.0105973 prot_G00800 [chloroplast] + 0.00334461 prot_G00816 [chloroplast] + 0.00721216 prot_G01079 [chloroplast] + 0.0266649 prot_G01619 [chloroplast] + 0.0170967 prot_G01639 [chloroplast] + 0.0033811 prot_G01722 [chloroplast] + 0.0118793 prot_G01761 [chloroplast] + 0.0144323 prot_P56761 [chloroplast] + 0.00342562 prot_P56779 [chloroplast] + 0.00150243 prot_P56781 [chloroplast] + 0.0025454 prot_P56782 [chloroplast] + 0.00239724 prot_P56790 [chloroplast] + 0.00163125 prot_P60129 [chloroplast] + 0.00139477 prot_P61839 [chloroplast] + 0.00161446 prot_P62095 [chloroplast] + 0.00152104 prot_P62100 [chloroplast] + 0.00138054 prot_P62109 [chloroplast] + 0.00172321 prot_P62113 [chloroplast] => O2, oxygen [chloroplast] + 4 H+, proton [thylakoidLumen] + 2 Plastoquinol-9 [chloroplast] | several | 1.10.3.9 | ATTanz_1_CG10500 and ATTanz_1_CG10930 and ATTanz_1_CG11460 and ATTanz_1_CG12230 and ATTanz_1_1G15490 and ATTanz_1_1G42390 and ATTanz_1_1G59910 and ATTanz_1_1G70640 and ATTanz_1_2G14190 and ATTanz_1_2G29960 and ATTanz_1_3G30260 and ATTanz_1_3G46540 and ATTanz_1_4G28350 and AtCg00070 and AtCg00080 and AtCg00220 and AtCg00270 and AtCg00300 and AtCg00550 and AtCg00560 and AtCg00570 and AtCg00580 and AtCg00690 and AtCg00700 | -
photosystem II | 2 H2O, water [chloroplast] + 4 H+, proton [chloroplast] + 4 Photon [chloroplast] + 2 Plastoquinone-9 [chloroplast] + 0.00847227 prot_G00024 [chloroplast] + 0.00585607 prot_G00137 [chloroplast] + 0.00852701 prot_G00232 [chloroplast] + 0.0043989 prot_G00284 [chloroplast] + 0.00411388 prot_G00503 [chloroplast] + 0.00354605 prot_G00579 [chloroplast] + 0.0105973 prot_G00800 [chloroplast] + 0.00334461 prot_G00816 [chloroplast] + 0.00721216 prot_G01079 [chloroplast] + 0.0033811 prot_G01636 [chloroplast] + 0.0170967 prot_G01673 [chloroplast] + 0.0266649 prot_G01696 [chloroplast] + 0.0118793 prot_G01761 [chloroplast] + 0.0144323 prot_P56761 [chloroplast] + 0.00342562 prot_P56779 [chloroplast] + 0.00150243 prot_P56781 [chloroplast] + 0.0025454 prot_P56782 [chloroplast] + 0.00239724 prot_P56790 [chloroplast] + 0.00163125 prot_P60129 [chloroplast] + 0.00139477 prot_P61839 [chloroplast] + 0.00161446 prot_P62095 [chloroplast] + 0.00152104 prot_P62100 [chloroplast] + 0.00138054 prot_P62109 [chloroplast] + 0.00172321 prot_P62113 [chloroplast] => O2, oxygen [chloroplast] + 4 H+, proton [thylakoidLumen] + 2 Plastoquinol-9 [chloroplast] | several | 1.10.3.9 | ATTanz_1_CG10590 and ATTanz_1_CG11040 and ATTanz_1_CG11250 and ATTanz_1_CG12230 and ATTanz_1_1G15490 and ATTanz_1_1G42390 and ATTanz_1_1G59910 and ATTanz_1_1G70640 and ATTanz_1_2G14190 and ATTanz_1_2G29960 and ATTanz_1_3G30260 and ATTanz_1_3G46540 and ATTanz_1_4G28350 and AtCg00070 and AtCg00080 and AtCg00220 and AtCg00270 and AtCg00300 and AtCg00550 and AtCg00560 and AtCg00570 and AtCg00580 and AtCg00690 and AtCg00700 | -
photosystem II | 2 H2O, water [chloroplast] + 4 H+, proton [chloroplast] + 4 Photon [chloroplast] + 2 Plastoquinone-9 [chloroplast] + 0.00847227 prot_G00024 [chloroplast] + 0.00585607 prot_G00137 [chloroplast] + 0.00852701 prot_G00232 [chloroplast] + 0.0043989 prot_G00284 [chloroplast] + 0.00411388 prot_G00503 [chloroplast] + 0.00354605 prot_G00579 [chloroplast] + 0.0105973 prot_G00800 [chloroplast] + 0.00334461 prot_G00816 [chloroplast] + 0.00721216 prot_G01079 [chloroplast] + 0.0170967 prot_G01601 [chloroplast] + 0.0033811 prot_G01664 [chloroplast] + 0.0266649 prot_G01696 [chloroplast] + 0.0118793 prot_G01761 [chloroplast] + 0.0144323 prot_P56761 [chloroplast] + 0.00342562 prot_P56779 [chloroplast] + 0.00150243 prot_P56781 [chloroplast] + 0.0025454 prot_P56782 [chloroplast] + 0.00239724 prot_P56790 [chloroplast] + 0.00163125 prot_P60129 [chloroplast] + 0.00139477 prot_P61839 [chloroplast] + 0.00161446 prot_P62095 [chloroplast] + 0.00152104 prot_P62100 [chloroplast] + 0.00138054 prot_P62109 [chloroplast] + 0.00172321 prot_P62113 [chloroplast] => O2, oxygen [chloroplast] + 4 H+, proton [thylakoidLumen] + 2 Plastoquinol-9 [chloroplast] | several | 1.10.3.9 | ATTanz_1_CG10590 and ATTanz_1_CG11030 and ATTanz_1_CG11260 and ATTanz_1_CG12230 and ATTanz_1_1G15490 and ATTanz_1_1G42390 and ATTanz_1_1G59910 and ATTanz_1_1G70640 and ATTanz_1_2G14190 and ATTanz_1_2G29960 and ATTanz_1_3G30260 and ATTanz_1_3G46540 and ATTanz_1_4G28350 and AtCg00070 and AtCg00080 and AtCg00220 and AtCg00270 and AtCg00300 and AtCg00550 and AtCg00560 and AtCg00570 and AtCg00580 and AtCg00690 and AtCg00700 | -
photosystem II | 2 H2O, water [chloroplast] + 4 H+, proton [chloroplast] + 4 Photon [chloroplast] + 2 Plastoquinone-9 [chloroplast] + 0.00847227 prot_G00024 [chloroplast] + 0.00585607 prot_G00137 [chloroplast] + 0.00852701 prot_G00232 [chloroplast] + 0.0043989 prot_G00284 [chloroplast] + 0.00411388 prot_G00503 [chloroplast] + 0.00354605 prot_G00579 [chloroplast] + 0.0105973 prot_G00800 [chloroplast] + 0.00334461 prot_G00816 [chloroplast] + 0.00721216 prot_G01079 [chloroplast] + 0.0033811 prot_G01568 [chloroplast] + 0.0266649 prot_G01696 [chloroplast] + 0.0118793 prot_G01761 [chloroplast] + 0.0167511 prot_G01767 [chloroplast] + 0.0144323 prot_P56761 [chloroplast] + 0.00342562 prot_P56779 [chloroplast] + 0.00150243 prot_P56781 [chloroplast] + 0.0025454 prot_P56782 [chloroplast] + 0.00239724 prot_P56790 [chloroplast] + 0.00163125 prot_P60129 [chloroplast] + 0.00139477 prot_P61839 [chloroplast] + 0.00161446 prot_P62095 [chloroplast] + 0.00152104 prot_P62100 [chloroplast] + 0.00138054 prot_P62109 [chloroplast] + 0.00172321 prot_P62113 [chloroplast] => O2, oxygen [chloroplast] + 4 H+, proton [thylakoidLumen] + 2 Plastoquinol-9 [chloroplast] | several | 1.10.3.9 | ATTanz_1_CG10590 and ATTanz_1_CG10940 and ATTanz_1_CG11350 and ATTanz_1_CG12230 and ATTanz_1_1G15490 and ATTanz_1_1G42390 and ATTanz_1_1G59910 and ATTanz_1_1G70640 and ATTanz_1_2G14190 and ATTanz_1_2G29960 and ATTanz_1_3G30260 and ATTanz_1_3G46540 and ATTanz_1_4G28350 and AtCg00070 and AtCg00080 and AtCg00220 and AtCg00270 and AtCg00300 and AtCg00550 and AtCg00560 and AtCg00570 and AtCg00580 and AtCg00690 and AtCg00700 | -

Subsystem: Lightreactions